Pathway: Microbial metabolism in diverse environments - Xanthomonas translucens pv. undulosa (part 1 of 2)
KEGG pathway xtn01120
Organism: Xanthomonas translucens pv. undulosa (Prokaryotes > Bacteria > other Gammaproteobacteria > Xanthomonas)
Genes are placed on KEGG's reference pathway by orthology. The organism may not use every step.
Class: Pathway map

## Pentose phosphate pathway (Pentose phosphate cycle) (module M00004, complete in this genome)
(1) beta-D-Glucose 6-phosphate <=> D-Glucono-1,5-lactone 6-phosphate. beta-D-Glucose 6-phosphate + NADP+ <=> D-Glucono-1,5-lactone 6-phosphate + NADPH + H+ (R02736, EC 1.1.1.363, 1.1.1.49). Catalysed by glucose-6-phosphate 1-dehydrogenase: FD63_09055, FD63_18825. Alternatively: beta-D-Glucose 6-phosphate + NAD+ <=> D-Glucono-1,5-lactone 6-phosphate + NADH + H+ (R10907, EC 1.1.1.363). Catalysed by glucose-6-phosphate 1-dehydrogenase: FD63_09055, FD63_18825.
(2) D-Glucono-1,5-lactone 6-phosphate <=> 6-Phospho-D-gluconate. D-Glucono-1,5-lactone 6-phosphate + H2O <=> 6-Phospho-D-gluconate (R02035, EC 3.1.1.31). Catalysed by 6-phosphogluconolactonase: FD63_09045.
(3) 6-Phospho-D-gluconate <=> D-Ribulose 5-phosphate. 6-Phospho-D-gluconate + NADP+ <=> D-Ribulose 5-phosphate + CO2 + NADPH + H+ (R01528, EC 1.1.1.44). Catalysed by 6-phosphogluconate dehydrogenase: FD63_15845. Alternatively: 6-Phospho-D-gluconate + NAD+ <=> D-Ribulose 5-phosphate + CO2 + NADH + H+ (R10221, EC 1.1.1.343). Catalysed by 6-phosphogluconate dehydrogenase: FD63_15845.
(4) D-Ribulose 5-phosphate <=> D-Xylulose 5-phosphate (R01529, EC 5.1.3.1). Catalysed by ribulose-phosphate 3-epimerase: FD63_17960.
(5) From the product of step 3: D-Ribulose 5-phosphate <=> D-Ribose 5-phosphate. D-Ribose 5-phosphate <=> D-Ribulose 5-phosphate (R01056, EC 5.3.1.6). Catalysed by ribose 5-phosphate isomerase A: FD63_15140; ribose 5-phosphate isomerase B: FD63_00350.
(6) D-Ribose 5-phosphate + D-Xylulose 5-phosphate <=> Sedoheptulose 7-phosphate + D-Glyceraldehyde 3-phosphate. Sedoheptulose 7-phosphate + D-Glyceraldehyde 3-phosphate <=> D-Ribose 5-phosphate + D-Xylulose 5-phosphate (R01641, EC 2.2.1.1). Catalysed by transketolase: FD63_15020.
(7) Sedoheptulose 7-phosphate + D-Glyceraldehyde 3-phosphate <=> D-Erythrose 4-phosphate + D-Fructose 6-phosphate (R08575, EC 2.2.1.2). Catalysed by transaldolase: FD63_03560.
(8) D-Erythrose 4-phosphate + D-Xylulose 5-phosphate <=> D-Fructose 6-phosphate + D-Glyceraldehyde 3-phosphate. D-Fructose 6-phosphate + D-Glyceraldehyde 3-phosphate <=> D-Erythrose 4-phosphate + D-Xylulose 5-phosphate (R01067, EC 2.2.1.1). Catalysed by transketolase: FD63_15020.
(9) D-Fructose 6-phosphate <=> alpha-D-Glucose 6-phosphate. alpha-D-Glucose 6-phosphate <=> D-Fructose 6-phosphate (R13199, EC 5.3.1.9). Catalysed by glucose-6-phosphate isomerase: FD63_07615.
(10) alpha-D-Glucose 6-phosphate <=> beta-D-Glucose 6-phosphate (R02739, EC 5.1.3.15, 5.3.1.9). Catalysed by glucose-6-phosphate 1-epimerase: FD63_00700; glucose-6-phosphate isomerase: FD63_07615.

## Methylcitrate cycle (module M00982, complete in this genome)
(1) Oxaloacetate + Propanoyl-CoA <=> 2-Methylcitrate. 2-Methylcitrate + CoA <=> Propanoyl-CoA + Oxaloacetate + H2O (R00931, EC 2.3.3.5). Catalysed by 2-methylcitrate synthase: FD63_04600.
(2) 2-Methylcitrate <=> 2-Methyl-trans-aconitate. 2-Methylcitrate <=> 2-Methyl-trans-aconitate + H2O (R11263, EC 4.2.1.117). Catalysed by 2-methylcitrate dehydratase (2-methyl-trans-aconitate forming): FD63_04605.
(3) 2-Methyl-trans-aconitate <=> (Z)-But-2-ene-1,2,3-tricarboxylate (R11264, EC 5.3.3.-). Catalysed by 2-methylaconitate isomerase: FD63_04615.
(4) (Z)-But-2-ene-1,2,3-tricarboxylate <=> (2S,3R)-3-Hydroxybutane-1,2,3-tricarboxylate. (2S,3R)-3-Hydroxybutane-1,2,3-tricarboxylate <=> (Z)-But-2-ene-1,2,3-tricarboxylate + H2O (R04425, EC 4.2.1.99). Catalysed by aconitate hydratase 2 / 2-methylisocitrate dehydratase: FD63_10680; aconitate hydratase A / 2-methylisocitrate dehydratase: acnA (FD63_10695).
(5) (2S,3R)-3-Hydroxybutane-1,2,3-tricarboxylate <=> Succinate. (2S,3R)-3-Hydroxybutane-1,2,3-tricarboxylate <=> Pyruvate + Succinate (R00409, EC 4.1.3.30). Catalysed by isocitrate/methylisocitrate lyase: FD63_01215; methylisocitrate lyase: prpB (FD63_04595).
(6) Succinate <=> Fumarate. Quinone + Succinate <=> Hydroquinone + Fumarate (R02164, EC 1.3.5.1). Catalysed by succinate dehydrogenase flavoprotein subunit: FD63_09080; succinate dehydrogenase iron-sulfur subunit: FD63_09085; succinate dehydrogenase cytochrome b subunit: FD63_09070; succinate dehydrogenase membrane anchor subunit: FD63_09075.
(7) Fumarate <=> (S)-Malate. (S)-Malate <=> Fumarate + H2O (R01082, EC 4.2.1.2). Catalysed by fumarate hydratase, class I: FD63_08350; fumarate hydratase, class II: aspA (FD63_08635).
(8) (S)-Malate <=> Oxaloacetate. (S)-Malate + NAD+ <=> Oxaloacetate + NADH + H+ (R00342, EC 1.1.1.37). Catalysed by malate dehydrogenase: FD63_03970.

## Entner-Doudoroff pathway, glucose-6P => glyceraldehyde-3P + pyruvate (module M00008, complete in this genome)
(1) beta-D-Glucose 6-phosphate <=> D-Glucono-1,5-lactone 6-phosphate. Reaction R02736 (FD63_09055, FD63_18825), as in step 1 of module M00004.
(2) D-Glucono-1,5-lactone 6-phosphate <=> 6-Phospho-D-gluconate. Reaction R02035 (FD63_09045), as in step 2 of module M00004.
(3) 6-Phospho-D-gluconate <=> 2-Dehydro-3-deoxy-6-phospho-D-gluconate. 6-Phospho-D-gluconate <=> 2-Dehydro-3-deoxy-6-phospho-D-gluconate + H2O (R02036, EC 4.2.1.12). Catalysed by phosphogluconate dehydratase: FD63_09040.
(4) 2-Dehydro-3-deoxy-6-phospho-D-gluconate <=> D-Glyceraldehyde 3-phosphate + Pyruvate (R05605, EC 4.1.2.14). Catalysed by 2-dehydro-3-deoxyphosphogluconate aldolase / (4S)-4-hydroxy-2-oxoglutarate aldolase: FD63_09035.

## Assimilatory sulfate reduction, sulfate => H2S (module M00176, complete in this genome)
(1) Sulfate <=> Adenylyl sulfate. ATP + Sulfate <=> Diphosphate + Adenylyl sulfate (R00529, EC 2.7.7.4). Catalysed by bifunctional enzyme CysN/CysC: FD63_14740; sulfate adenylyltransferase subunit 2: FD63_14745.
(2) Adenylyl sulfate <=> 3'-Phosphoadenylyl sulfate. ATP + Adenylyl sulfate <=> ADP + 3'-Phosphoadenylyl sulfate (R00509, EC 2.7.1.25). Catalysed by bifunctional enzyme CysN/CysC: FD63_14740.
(3) 3'-Phosphoadenylyl sulfate <=> Sulfite. Thioredoxin + 3'-Phosphoadenylyl sulfate <=> Thioredoxin disulfide + Sulfite + Adenosine 3',5'-bisphosphate (R02021, EC 1.8.4.8). Catalysed by phosphoadenosine phosphosulfate reductase: FD63_14760.
(4) Sulfite <=> Hydrogen sulfide. Hydrogen sulfide + 3 NADP+ + 3 H2O <=> Sulfite + 3 NADPH + 3 H+ (R00858, EC 1.8.1.2). Catalysed by sulfite reductase (NADPH) flavoprotein alpha-component: FD63_01440, FD63_13015, FD63_14750; sulfite reductase (NADPH) hemoprotein beta-component: FD63_14755.

## Assimilatory nitrate reduction, nitrate => ammonia (module M00531, complete in this genome)
(1) Nitrate <=> Nitrite. Nitrite + Acceptor + H2O <=> Nitrate + Reduced acceptor (R00798, EC 1.7.99.-). Catalysed by assimilatory nitrate reductase catalytic subunit: FD63_02855.
(2) Nitrite <=> Ammonia. Ammonia + 3 NAD+ + 2 H2O <=> Nitrite + 3 NADH + 3 H+ (R00787, EC 1.7.1.4). Catalysed by nitrite reductase [NAD(P)H] small subunit: FD63_02850; nitrite reductase [NAD(P)H] large subunit: FD63_02845. Alternatively: Ammonia + 3 NADP+ + 2 H2O <=> Nitrite + 3 NADPH + 3 H+ (R00789, EC 1.7.1.4). Catalysed by nitrite reductase [NAD(P)H] small subunit: FD63_02850; nitrite reductase [NAD(P)H] large subunit: FD63_02845.

## Reductive pentose phosphate cycle (Calvin cycle) (module M00165, partly present)
(1) CO2 + D-Ribulose 1,5-bisphosphate <=> 3-Phospho-D-glycerate. Reaction R00024. No gene is listed for this step.
(2) 3-Phospho-D-glycerate <=> 3-Phospho-D-glyceroyl phosphate. ATP + 3-Phospho-D-glycerate <=> ADP + 3-Phospho-D-glyceroyl phosphate (R01512, EC 2.7.2.3). Catalysed by phosphoglycerate kinase: FD63_14885.
(3) 3-Phospho-D-glyceroyl phosphate <=> D-Glyceraldehyde 3-phosphate. D-Glyceraldehyde 3-phosphate + Orthophosphate + NAD+ <=> 3-Phospho-D-glyceroyl phosphate + NADH + H+ (R01061, EC 1.2.1.12). Catalysed by glyceraldehyde 3-phosphate dehydrogenase (phosphorylating): FD63_14920.
(4) D-Glyceraldehyde 3-phosphate <=> Glycerone phosphate (R01015, EC 5.3.1.1). Catalysed by triosephosphate isomerase (TIM): FD63_06905.
(5) D-Glyceraldehyde 3-phosphate + Glycerone phosphate <=> D-Fructose 1,6-bisphosphate. D-Fructose 1,6-bisphosphate <=> Glycerone phosphate + D-Glyceraldehyde 3-phosphate (R01068, EC 4.1.2.13). Catalysed by fructose-bisphosphate aldolase, class I: FD63_14870.
(6) D-Fructose 1,6-bisphosphate <=> D-Fructose 6-phosphate. D-Fructose 1,6-bisphosphate + H2O <=> D-Fructose 6-phosphate + Orthophosphate (R00762, EC 3.1.3.11). Catalysed by fructose-1,6-bisphosphatase I: FD63_00100.
(7) D-Fructose 6-phosphate + D-Glyceraldehyde 3-phosphate <=> D-Erythrose 4-phosphate + D-Xylulose 5-phosphate. Reaction R01067 (FD63_15020), as in step 8 of module M00004.
(8) D-Erythrose 4-phosphate + Glycerone phosphate <=> Sedoheptulose 1,7-bisphosphate. Sedoheptulose 1,7-bisphosphate <=> Glycerone phosphate + D-Erythrose 4-phosphate (R01829, EC 4.1.2.13). Catalysed by fructose-bisphosphate aldolase, class I: FD63_14870.
(9) From the product of step 7: D-Erythrose 4-phosphate + D-Fructose 6-phosphate <=> Sedoheptulose 7-phosphate + D-Glyceraldehyde 3-phosphate. Reaction R08575 (FD63_03560), as in step 7 of module M00004.
(10) From the product of step 8: Sedoheptulose 1,7-bisphosphate <=> Sedoheptulose 7-phosphate. Reaction R01845. No gene is listed for this step.
(11) Sedoheptulose 7-phosphate + D-Glyceraldehyde 3-phosphate <=> D-Ribose 5-phosphate + D-Xylulose 5-phosphate. Reaction R01641 (FD63_15020), as in step 6 of module M00004.
(12) D-Ribose 5-phosphate <=> D-Ribulose 5-phosphate. Reaction R01056 (FD63_15140, FD63_00350), as in step 5 of module M00004.
(13) From the product of step 11: D-Xylulose 5-phosphate <=> D-Ribulose 5-phosphate. Reaction R01529 (FD63_17960), as in step 4 of module M00004.
(14) D-Ribulose 5-phosphate <=> D-Ribulose 1,5-bisphosphate. Reaction R01523. No gene is listed for this step.

## Reductive citrate cycle (Arnon-Buchanan cycle) (module M00173, partly present)
(1) Acetyl-CoA <=> Pyruvate. Reaction R01196 or R10866. No gene is listed for this step.
(2) Pyruvate <=> Phosphoenolpyruvate. ATP + Pyruvate + H2O <=> AMP + Phosphoenolpyruvate + Orthophosphate (R00199, EC 2.7.9.2). Catalysed by pyruvate, water dikinase: FD63_09570.
(3) Phosphoenolpyruvate <=> Oxaloacetate. Orthophosphate + Oxaloacetate <=> H2O + Phosphoenolpyruvate + CO2 (R00345, EC 4.1.1.31). Catalysed by phosphoenolpyruvate carboxylase: FD63_15905.
(4) Oxaloacetate <=> (S)-Malate. Reaction R00342 (FD63_03970), as in step 8 of module M00982.
(5) (S)-Malate <=> Fumarate. Reaction R01082 (FD63_08350, aspA), as in step 7 of module M00982.
(6) Fumarate <=> Succinate. Reaction R02164 (FD63_09080, FD63_09085, FD63_09070, FD63_09075), as in step 6 of module M00982.
(7) Succinate <=> Succinyl-CoA. ATP + Succinate + CoA <=> ADP + Orthophosphate + Succinyl-CoA (R00405, EC 6.2.1.5). Catalysed by succinyl-CoA synthetase alpha subunit: FD63_14520; succinyl-CoA synthetase beta subunit: sucC (FD63_14525).
(8) Succinyl-CoA <=> 2-Oxoglutarate. Reaction R01197. No gene is listed for this step.
(9) 2-Oxoglutarate <=> Isocitrate. Isocitrate + NADP+ <=> 2-Oxoglutarate + CO2 + NADPH + H+ (R00267, EC 1.1.1.42). Catalysed by isocitrate dehydrogenase: FD63_02305.
(10) Isocitrate <=> cis-Aconitate. Isocitrate <=> cis-Aconitate + H2O (R01900, EC 4.2.1.3). Catalysed by aconitate hydratase 2 / 2-methylisocitrate dehydratase: FD63_10680; aconitate hydratase A / 2-methylisocitrate dehydratase: acnA.
(11) cis-Aconitate <=> Citrate. Citrate <=> cis-Aconitate + H2O (R01325, EC 4.2.1.3). Catalysed by aconitate hydratase 2 / 2-methylisocitrate dehydratase: FD63_10680; aconitate hydratase A / 2-methylisocitrate dehydratase: acnA.
(12) Citrate <=> (3S)-Citryl-CoA. Reaction R01322. No gene is listed for this step.
(13) (3S)-Citryl-CoA <=> Oxaloacetate + Acetyl-CoA. Reaction R00354. No gene is listed for this step.

## Further reactions
  Acetyl-CoA <=> Malonyl-CoA. ATP + Acetyl-CoA + HCO3- <=> ADP + Orthophosphate + Malonyl-CoA (R00742, EC 6.4.1.2). Catalysed by acetyl-CoA carboxylase, biotin carboxylase subunit: FD63_17660; acetyl-CoA carboxylase carboxyl transferase subunit alpha: FD63_12330; acetyl-CoA carboxylase carboxyl transferase subunit beta: FD63_06875; acetyl-CoA carboxylase biotin carboxyl carrier protein: FD63_17655.
  3-Hydroxypropionyl-CoA <=> Propenoyl-CoA. 3-Hydroxypropionyl-CoA <=> Propenoyl-CoA + H2O (R03045, EC 4.2.1.17). Catalysed by 3-hydroxyacyl-CoA dehydrogenase / enoyl-CoA hydratase / 3-hydroxybutyryl-CoA epimerase: FD63_05805.
  Propenoyl-CoA <=> Propanoyl-CoA. Propanoyl-CoA + NADP+ <=> Propenoyl-CoA + NADPH + H+ (R00919, EC 1.3.1.-). Catalysed by acrylyl-CoA reductase (NADPH): FD63_04680.
  Crotonoyl-CoA <=> (S)-3-Hydroxybutanoyl-CoA. (S)-3-Hydroxybutanoyl-CoA <=> Crotonoyl-CoA + H2O (R03026, EC 4.2.1.17). Catalysed by 3-hydroxyacyl-CoA dehydrogenase / enoyl-CoA hydratase / 3-hydroxybutyryl-CoA epimerase: FD63_05805.
  (S)-3-Hydroxybutanoyl-CoA <=> Acetoacetyl-CoA. (S)-3-Hydroxybutanoyl-CoA + NAD+ <=> Acetoacetyl-CoA + NADH + H+ (R01975, EC 1.1.1.35). Catalysed by 3-hydroxyacyl-CoA dehydrogenase / enoyl-CoA hydratase / 3-hydroxybutyryl-CoA epimerase: FD63_05805; 3-hydroxyacyl-CoA dehydrogenase: FD63_09440.
  Acetoacetyl-CoA <=> Acetyl-CoA. 2 Acetyl-CoA <=> CoA + Acetoacetyl-CoA (R00238, EC 2.3.1.16, 2.3.1.9). Catalysed by acetyl-CoA C-acetyltransferase: FD63_01020, FD63_05965; acetyl-CoA acyltransferase: FD63_09435.
  2-Hydroxy-2,4-pentadienoate <=> 4-Hydroxy-2-oxopentanoate. 2-Hydroxy-2,4-pentadienoate + H2O <=> 4-Hydroxy-2-oxopentanoate (R02601, EC 4.2.1.80). Catalysed by 2-keto-4-pentenoate hydratase: FD63_00310.
  Acetoacetyl-CoA <=> (R)-3-Hydroxybutanoyl-CoA. (R)-3-Hydroxybutanoyl-CoA + NADP+ <=> Acetoacetyl-CoA + NADPH + H+ (R01977, EC 1.1.1.36). Catalysed by acetoacetyl-CoA reductase: FD63_08160, FD63_15495.
  Oxaloacetate + Acetyl-CoA <=> Citrate. Citrate + CoA <=> Acetyl-CoA + H2O + Oxaloacetate (R00351, EC 2.3.3.1, 2.3.3.5). Catalysed by citrate synthase: gltA (FD63_03295), FD63_04590; 2-methylcitrate synthase: FD63_04600.
  Isocitrate <=> Oxalosuccinate. Isocitrate + NADP+ <=> Oxalosuccinate + NADPH + H+ (R01899, EC 1.1.1.42). Catalysed by isocitrate dehydrogenase: FD63_02305.
  Oxalosuccinate <=> 2-Oxoglutarate. Oxalosuccinate <=> 2-Oxoglutarate + CO2 (R00268, EC 1.1.1.42). Catalysed by isocitrate dehydrogenase: FD63_02305.
  2-Oxoglutarate <=> L-Glutamate. L-Glutamate + NADP+ + H2O <=> 2-Oxoglutarate + Ammonia + NADPH + H+ (R00248, EC 1.4.1.13). Catalysed by glutamate synthase (NADPH) large chain: gltB (FD63_00780); glutamate synthase (NADPH) small chain: FD63_00775.
  5-Aminopentanoate <=> 5-Oxopentanoate. 5-Aminopentanoate + 2-Oxoglutarate <=> 5-Oxopentanoate + L-Glutamate (R02274, EC 2.6.1.48). Catalysed by 4-aminobutyrate aminotransferase / (S)-3-amino-2-methylpropionate transaminase / 5-aminovalerate transaminase: FD63_09205.
  5-Oxopentanoate <=> Glutarate. 5-Oxopentanoate + NAD+ + H2O <=> Glutarate + NADH + H+ (R02401, EC 1.2.1.20). Catalysed by succinate-semialdehyde dehydrogenase / glutarate-semialdehyde dehydrogenase: FD63_11770.
  Glutaryl-CoA <=> Crotonoyl-CoA. Glutaryl-CoA + Electron-transferring flavoprotein <=> Crotonoyl-CoA + Reduced electron-transferring flavoprotein + CO2 (R02488, EC 1.3.8.6). Catalysed by glutaryl-CoA dehydrogenase: FD63_08410.
  Delta1-Piperideine-2-carboxylate <=> L-Pipecolate. L-Pipecolate + NADP+ <=> Delta1-Piperideine-2-carboxylate + NADPH + H+ (R02203, EC 1.5.1.21). Catalysed by delta1-piperideine-2-carboxylate reductase: FD63_07230.
  L-2-Aminoadipate 6-semialdehyde <=> L-2-Aminoadipate (R13037). Catalysed by L-aminoadipate-semialdehyde dehydrogenase: FD63_07715.
  2-Oxoadipate <=> (R)-2-Hydroxyglutarate. 2-Oxoadipate + Oxygen <=> (R)-2-Hydroxyglutarate + CO2 (R13011, EC 1.13.11.93). Catalysed by 2-oxoadipate dioxygenase/decarboxylase: FD63_02225.
  Glycine <=> L-Serine. 5,10-Methylenetetrahydrofolate + Glycine + H2O <=> Tetrahydrofolate + L-Serine (R00945, EC 2.1.2.1). Catalysed by glycine hydroxymethyltransferase: glyA (FD63_16170).
  Hydroxypyruvate <=> D-Glycerate. D-Glycerate + NAD+ <=> Hydroxypyruvate + NADH + H+ (R01388, EC 1.1.1.81). Catalysed by glyoxylate/hydroxypyruvate/2-ketogluconate reductase: FD63_06820.
  D-Glycerate <=> 2-Phospho-D-glycerate. D-Glycerate + ATP <=> 2-Phospho-D-glycerate + ADP (R08572, EC 2.7.1.165). Catalysed by glycerate 2-kinase: FD63_00470.
  2-Phospho-D-glycerate <=> Phosphoenolpyruvate. 2-Phospho-D-glycerate <=> Phosphoenolpyruvate + H2O (R00658, EC 4.2.1.11). Catalysed by enolase 1/2/3: eno (FD63_11005).
  trans-Cinnamate <=> cis-3-(3-Carboxyethenyl)-3,5-cyclohexadiene-1,2-diol. trans-Cinnamate + Oxygen + NADH + H+ <=> cis-3-(3-Carboxyethenyl)-3,5-cyclohexadiene-1,2-diol + NAD+ (R06783, EC 1.14.12.19). Catalysed by 3-phenylpropionate/trans-cinnamate dioxygenase ferredoxin component: FD63_12980.
  5-Carboxy-2-pentenoyl-CoA <=> (3S)-3-Hydroxyadipyl-CoA. 5-Carboxy-2-pentenoyl-CoA + H2O <=> (3S)-3-Hydroxyadipyl-CoA (R06942, EC 4.2.1.17). Catalysed by 3-hydroxyacyl-CoA dehydrogenase / enoyl-CoA hydratase / 3-hydroxybutyryl-CoA epimerase: FD63_05805.
  (3S)-3-Hydroxyadipyl-CoA <=> 3-Oxoadipyl-CoA. (3S)-3-Hydroxyadipyl-CoA + NAD+ <=> 3-Oxoadipyl-CoA + NADH + H+ (R06941, EC 1.1.1.35). Catalysed by 3-hydroxyacyl-CoA dehydrogenase / enoyl-CoA hydratase / 3-hydroxybutyryl-CoA epimerase: FD63_05805.
  3-Oxoadipyl-CoA <=> Succinyl-CoA. Succinyl-CoA + Acetyl-CoA <=> CoA + 3-Oxoadipyl-CoA (R00829, EC 2.3.1.16). Catalysed by acetyl-CoA acyltransferase: FD63_09435.
  Acetate <=> Acetyl-CoA. ATP + Acetate + CoA <=> AMP + Diphosphate + Acetyl-CoA (R00235, EC 6.2.1.1). Catalysed by acetyl-CoA synthetase: FD63_19160.
  10-Formyltetrahydrofolate <=> 5,10-Methenyltetrahydrofolate. 5,10-Methenyltetrahydrofolate + H2O <=> 10-Formyltetrahydrofolate + H+ (R01655, EC 3.5.4.9). Catalysed by methylenetetrahydrofolate dehydrogenase (NADP+) / methenyltetrahydrofolate cyclohydrolase: FD63_09515.
  5,10-Methenyltetrahydrofolate <=> 5,10-Methylenetetrahydrofolate. 5,10-Methylenetetrahydrofolate + NADP+ <=> 5,10-Methenyltetrahydrofolate + NADPH (R01220, EC 1.5.1.5). Catalysed by methylenetetrahydrofolate dehydrogenase (NADP+) / methenyltetrahydrofolate cyclohydrolase: FD63_09515.
  5,10-Methylenetetrahydrofolate <=> 5-Methyltetrahydrofolate. 5-Methyltetrahydrofolate + NAD+ <=> 5,10-Methylenetetrahydrofolate + NADH + H+ (R07168, EC 1.5.1.54). Catalysed by methylenetetrahydrofolate reductase (NADH): FD63_15940.
  (2R)-3-Sulfolactate <=> 3-Sulfopyruvate. (2R)-3-Sulfolactate + NAD+ <=> 3-Sulfopyruvate + NADH + H+ (R07136, EC 1.1.1.37). Catalysed by malate dehydrogenase: FD63_03970.
  D-Galactonate <=> 2-Dehydro-3-deoxy-D-galactonate. D-Galactonate <=> 2-Dehydro-3-deoxy-D-galactonate + H2O (R03033, EC 4.2.1.6). Catalysed by galactonate dehydratase: FD63_10755.
  L-Aspartate <=> 4-Phospho-L-aspartate. ATP + L-Aspartate <=> ADP + 4-Phospho-L-aspartate (R00480, EC 2.7.2.4). Catalysed by bifunctional aspartokinase / homoserine dehydrogenase 1: FD63_07735; bifunctional diaminopimelate decarboxylase / aspartate kinase: FD63_12895.
  4-Phospho-L-aspartate <=> L-Aspartate 4-semialdehyde. L-Aspartate 4-semialdehyde + Orthophosphate + NADP+ <=> 4-Phospho-L-aspartate + NADPH + H+ (R02291, EC 1.2.1.11). Catalysed by aspartate-semialdehyde dehydrogenase: FD63_06825.
  2-Dehydro-3-deoxy-D-gluconate <=> 2-Dehydro-3-deoxy-6-phospho-D-gluconate. ATP + 2-Dehydro-3-deoxy-D-gluconate <=> ADP + 2-Dehydro-3-deoxy-6-phospho-D-gluconate (R01541, EC 2.7.1.45). Catalysed by 2-dehydro-3-deoxygluconokinase: FD63_00190.
  3-Oxopropanoate <=> Acetyl-CoA. 3-Oxopropanoate + CoA + NAD+ <=> Acetyl-CoA + CO2 + NADH + H+ (R00705, EC 1.2.1.18, 1.2.1.27). Catalysed by malonate-semialdehyde dehydrogenase (acetylating) / methylmalonate-semialdehyde dehydrogenase: FD63_11915.
  3-Oxopropanoate <=> Acetyl-CoA. 3-Oxopropanoate + CoA + NADP+ <=> Acetyl-CoA + CO2 + NADPH + H+ (R00706, EC 1.2.1.18). Catalysed by malonate-semialdehyde dehydrogenase (acetylating) / methylmalonate-semialdehyde dehydrogenase: FD63_11915.
  D-Fructose 6-phosphate <=> D-Fructose 1,6-bisphosphate. ATP + D-Fructose 6-phosphate <=> ADP + D-Fructose 1,6-bisphosphate (R00756, EC 2.7.1.11). Catalysed by ATP-dependent phosphofructokinase / diphosphate-dependent phosphofructokinase: FD63_15265.
  (S)-Malate <=> Pyruvate + CO2. (S)-Malate + NADP+ <=> Pyruvate + CO2 + NADPH + H+ (R00216, EC 1.1.1.40). Catalysed by malate dehydrogenase (oxaloacetate-decarboxylating)(NADP+): FD63_15440.
  2-Oxo-2,3-dihydrofuran-5-acetate <=> 3-Oxoadipate. 2-Oxo-2,3-dihydrofuran-5-acetate + H2O <=> 3-Oxoadipate (R02991, EC 3.1.1.24). Catalysed by 3-oxoadipate enol-lactonase: FD63_01285.
  3-(Methylthio)propanoyl-CoA <=> 3-(Methylthio)acryloyl-CoA. 3-(Methylthio)propanoyl-CoA + Acceptor <=> 3-(Methylthio)acryloyl-CoA + Reduced acceptor (R11130, EC 1.3.99.41). Catalysed by 3-(methylsulfanyl)propanoyl-CoA dehydrogenase: FD63_08060.
  Glycolate <=> Glyoxylate. Glycolate + NADP+ <=> Glyoxylate + NADPH + H+ (R00465, EC 1.1.1.79). Catalysed by glyoxylate/hydroxypyruvate/2-ketogluconate reductase: FD63_06820.
  Succinate <=> Succinyl-CoA. Succinyl-CoA + Acetate <=> Acetyl-CoA + Succinate (R10343, EC 2.8.3.18). Catalysed by succinyl-CoA:acetate CoA-transferase: FD63_17565.
  Fumarate + Acetoacetate <=> 4-Fumarylacetoacetate. Acetoacetate + Fumarate <=> 4-Fumarylacetoacetate + H2O (R01364, EC 3.7.1.2). Catalysed by fumarylacetoacetate (FAA) hydrolase: FD63_16705.
  (S)-Malate <=> Glyoxylate. (S)-Malate + CoA <=> Acetyl-CoA + H2O + Glyoxylate (R00472, EC 2.3.3.9). Catalysed by malate synthase: FD63_01210.
  Pyruvate <=> Phosphoenolpyruvate. ATP + Pyruvate <=> ADP + Phosphoenolpyruvate (R00200, EC 2.7.1.40). Catalysed by pyruvate kinase: FD63_14875.
  Pyruvate <=> Acetyl-CoA. Pyruvate + CoA + NAD+ <=> Acetyl-CoA + CO2 + NADH + H+ (R00209, EC 1.2.1.104). Catalysed by pyruvate dehydrogenase E1 component: aceE (FD63_17495); dihydrolipoyl dehydrogenase: FD63_08590, FD63_16940; pyruvate dehydrogenase E2 component (dihydrolipoyllysine-residue acetyltransferase): FD63_16945.
  Succinate semialdehyde <=> Succinate. Succinate semialdehyde + NAD+ + H2O <=> Succinate + NADH + H+ (R00713, EC 1.2.1.16). Catalysed by succinate-semialdehyde dehydrogenase / glutarate-semialdehyde dehydrogenase: FD63_11770.
  Succinate semialdehyde <=> Succinate. Succinate semialdehyde + NADP+ + H2O <=> Succinate + NADPH + H+ (R00714, EC 1.2.1.16, 1.2.1.79). Catalysed by succinate-semialdehyde dehydrogenase / glutarate-semialdehyde dehydrogenase: FD63_11770.
  L-Glutamate <=> L-Glutamine. 2 L-Glutamate + NADP+ <=> L-Glutamine + 2-Oxoglutarate + NADPH + H+ (R00114, EC 1.4.1.13). Catalysed by glutamate synthase (NADPH) large chain: gltB; glutamate synthase (NADPH) small chain: FD63_00775.
  L-Glutamate <=> 2-Oxoglutarate. L-Glutamate + NAD+ + H2O <=> 2-Oxoglutarate + Ammonia + NADH + H+ (R00243, EC 1.4.1.2). Catalysed by glutamate dehydrogenase: FD63_08845.
